Pyrimidine metabolism in Fusobacterium sp. clos 1 1 (metagenomic species pangenome msp_0956)
Subsystem of Gut microbiome atlas model msp_0956, a genome-scale metabolic model of Fusobacterium sp. clos 1 1 (metagenomic species pangenome msp_0956). It holds 38 reactions.
The model file names no subsystems; reactions are grouped by the subsystem or pathway that their identifiers have in BiGG, VMH, KEGG or MetaCyc, so a group may be only a fragment of its pathway.

- ATP + CMP <=> ADP + CDP in the cytosol. ATP:CMP phosphotransferase (EC 2.7.4.14), no gene assigned.
- ATP + Cytidine => ADP + CMP in the cytosol. ATP:cytidine 5'-phosphotransferase (EC 2.7.1.48), no gene assigned.
- UTP + Cytidine => UDP + CMP in the cytosol. UTP:cytidine 5'-phosphotransferase (EC 2.7.1.48), no gene assigned.
- GTP + Cytidine => GDP + CMP in the cytosol. GTP:cytidine 5'-phosphotransferase (EC 2.7.1.48), no gene assigned.
- H2O + ATP + L-Glutamine + UTP => ADP + Phosphate + L-Glutamate + CTP + 2 H+ in the cytosol. UTP:ammonia ligase(ADP-forming) (EC 6.3.4.2), no gene assigned.
- H2O + 2 ATP + L-Glutamine + H2CO3 => 2 ADP + Phosphate + L-Glutamate + H+ + Carbamoylphosphate in the cytosol. Carbon-dioxide:L-glutamine amido-ligase (ADP-forming, (EC 6.3.5.5), no gene assigned.
- L-Aspartate + Carbamoylphosphate => Phosphate + 2 H+ + N-Carbamoyl-L-aspartate in the cytosol. Carbamoyl-phosphate:L-aspartate carbamoyltransferase (EC 2.1.3.2), no gene assigned.
- H2O + S-Dihydroorotate <=> H+ + N-Carbamoyl-L-aspartate in the cytosol. (S)-Dihydroorotate amidohydrolase (EC 3.5.2.3), no gene assigned.
- ITP + Cytidine => CMP + IDP in the cytosol. ITP:cytidine 5'-phosphotransferase (EC 2.7.1.48), no gene assigned.
- NADH + H+ + Thymine => NAD + Dihydrothymine in the cytosol. 5,6-Dihydrothymine:NAD+ oxidoreductase (EC 1.3.1.1), no gene assigned.
- H2O + Dihydrothymine => H+ + 3-Ureidoisobutyrate in the cytosol. 5,6-Dihydrothymine amidohydrolase (EC 3.5.2.2), no gene assigned.
- H2O + H+ + Cytidine => NH3 + Uridine in the cytosol. Cytidine aminohydrolase (EC 3.5.4.5), no gene assigned.
- ATP + Uridine => ADP + UMP in the cytosol. ATP:uridine 5'-phosphotransferase (EC 2.7.1.48), no gene assigned.
- ATP + UMP <=> ADP + UDP in the cytosol. ATP:nucleoside-phosphate phosphotransferase (EC 2.7.4.4, 2.7.4.14, 2.7.4.22, 2.7.4.-), no gene assigned.
- H+ + Orotidylic acid <=> CO2 + UMP in the cytosol. Orotidine-5'-phosphate carboxy-lyase (EC 4.1.1.23), no gene assigned.
- UTP + Uridine => UDP + UMP in the cytosol. UTP:uridine 5'-phosphotransferase (EC 2.7.1.48), no gene assigned.
- GTP + Uridine => GDP + UMP in the cytosol. GTP:uridine 5'-phosphotransferase (EC 2.7.1.48), no gene assigned.
- ITP + Uridine => IDP + UMP in the cytosol. ITP:uridine 5'-phosphotransferase (EC 2.7.1.48), no gene assigned.
- Phosphate + H+ + Uridine <=> Uracil + Ribose 1-phosphate in the cytosol. Uridine:orthophosphate ribosyltransferase (EC 2.4.2.2, 2.4.2.3), no gene assigned.
- Uracil + PRPP => PPi + UMP in the cytosol. UMP:pyrophosphate phosphoribosyltransferase (EC 2.4.2.9), no gene assigned.
- NADH + H+ + Uracil => NAD + Hydrouracil in the cytosol. 5,6-Dihydrouracil:NAD+ oxidoreductase (EC 1.3.1.1), no gene assigned.
- H2O + Hydrouracil => H+ + 3-Ureidopropanoate in the cytosol. 5,6-Dihydrouracil amidohydrolase (EC 3.5.2.2), no gene assigned.
- Phosphate + H+ + Deoxyuridine <=> Uracil + deoxyribose-1-phosphate in the cytosol. deoxyuridine:orthophosphate 2-deoxy-D-ribosyltransferase (EC 2.4.2.1, 2.4.2.4, 2.4.2.23, 2.4.2.2), no gene assigned.
- dGTP + Uridine => UMP + dGDP in the cytosol. dGTP:uridine 5'-phosphotransferase (EC 2.7.1.48), no gene assigned.
- Uridine + dUTP => UMP + dUDP in the cytosol. dUTP:uridine 5'-phosphotransferase (EC 2.7.1.48), no gene assigned.
- ATP + dUMP <=> ADP + dUDP in the cytosol. ATP:dTMP phosphotransferase (EC 2.7.4.4, 2.7.4.9), no gene assigned.
- dGTP + Cytidine => CMP + dGDP in the cytosol. dGTP:cytidine 5'-phosphotransferase (EC 2.7.1.48), no gene assigned.
- ATP + dTMP <=> ADP + dTDP in the cytosol. ATP:dTMP phosphotransferase (EC 2.7.4.12, 2.7.4.9), no gene assigned.
- H2O + H+ + Deoxycytidine => NH3 + Deoxyuridine in the cytosol. Deoxycytidine aminohydrolase (EC 3.5.4.14, 3.5.4.5), no gene assigned.
- ATP + Deoxyuridine => ADP + dUMP in the cytosol. ATP:deoxyuridine 5'-phosphotransferase (EC 2.7.1.21), no gene assigned.
- UTP + trdrd => H2O + dUTP + trdox in the cytosol. Ribonucleotide reductase: UTP (EC 1.17.4.2), no gene assigned.
- H2O + dUTP => PPi + dUMP in the cytosol. dUTP nucleotidohydrolase (EC 3.6.1.19, 3.6.1.23), no gene assigned.
- dUTP + Cytidine => CMP + dUDP in the cytosol. dUTP:cytidine 5'-phosphotransferase (EC 2.7.1.48), no gene assigned.
- NADP + trdrd => NADPH + H+ + trdox in the cytosol. TRDR (EC 1.6.4.5, 1.8.1.9), no gene assigned.
- UDP + trdrd => H2O + dUDP + trdox in the cytosol. 2'-Deoxyuridine 5'-diphosphate:oxidized-thioredoxin (EC 1.17.4.1), no gene assigned.
- O2 + S-Dihydroorotate => H2O2 + Orotate in the cytosol. (S)-Dihydroorotate:oxygen oxidoreductase (EC 1.3.3.1, 1.3.99.11), no gene assigned.
- NADH + H+ + Orotate => NAD + S-Dihydroorotate in the cytosol. (S)-Dihydroorotate:(acceptor) oxidoreductase (EC 1.3.1.14, 1.3.99.11, 1.3.3.2), no gene assigned.
- PRPP + Orotate => PPi + Orotidylic acid in the cytosol. Orotidine-5'-phosphate:pyrophosphate phosphoribosyltransferase (EC 2.4.2.10), no gene assigned.